# Cardiolipin Biosynthesis CL(18:4(6Z,9Z,12Z,15Z)/20:2(11Z,14Z)/22:5(4Z,7Z,10Z,13Z,16Z)/14:0) (SMP0329541)

Organism: Mus musculus
Category: Metabolite Pathway / Metabolic

## Description
Cardiolipin (CL) is an important component of the inner mitochondrial membrane where it constitutes about 20% of the total lipid composition. It is essential for the optimal function of numerous enzymes that are involved in mitochondrial energy metabolism (Wikipedia). Cardiolipin biosynthesis occurs mainly in the mitochondria, but there also exists an alternative synthesis route for CDP-diacylglycerol that takes place in the endoplasmic reticulum. This second route may supplement this pathway. All membrane-localized enzymes are coloured dark green in the image. First, dihydroxyacetone phosphate (or glycerone phosphate) from glycolysis is used by the cytosolic enzyme glycerol-3-phosphate dehydrogenase [NAD(+)] to synthesize sn-glycerol 3-phosphate. Second, the mitochondrial outer membrane enzyme glycerol-3-phosphate acyltransferase esterifies an acyl-group to the sn-1 position of sn-glycerol 3-phosphate to form 1-acyl-sn-glycerol 3-phosphate (lysophosphatidic acid or LPA). Third, the enzyme 1-acyl-sn-glycerol-3-phosphate acyltransferase converts LPA into phosphatidic acid (PA or 1,2-diacyl-sn-glycerol 3-phosphate) by esterifying an acyl-group to the sn-2 position of the glycerol backbone. PA is then transferred to the inner mitochondrial membrane to continue cardiolipin synthesis. Fourth, magnesium-dependent phosphatidate cytidylyltransferase catalyzes the conversion of PA into CDP-diacylglycerol. Fifth, CDP-diacylglycerol--glycerol-3-phosphate 3-phosphatidyltransferase synthesizes phosphatidylglycerophosphate (PGP). Sixth, phosphatidylglycerophosphatase and protein-tyrosine phosphatase dephosphorylates PGP to form phosphatidylglycerol (PG). Last, cardiolipin synthase catalyzes the synthesis of cardiolipin by transferring a phosphatidyl group from a second CDP-diacylglycerol to PG. It requires a divalent metal cation cofactor.

## References
PMID 3027100, PMID 3755721, PMID 3015943, PMID 1721057, PMID 16682971, PMID 16141072